Fructose and mannose metabolism in Saccharomyces cerevisiae S288C
Subsystem of The Consensus Genome-Scale Metabolic Model of Yeast (hongzhonglu/digital_cell_course), a genome-scale metabolic model of Saccharomyces cerevisiae S288C. It holds 7 reactions and 7 genes.

- D-mannose 1-phosphate + GTP + H+ -> diphosphate + GDP-alpha-D-mannose in the cytoplasm. mannose-1-phosphate guanylyltransferase (EC 2.7.7.13), encoded by PSA1 [YDL055C].
- D-mannose 1-phosphate <-> D-mannose 6-phosphate in the cytoplasm. phosphomannomutase (EC 5.4.2.8), encoded by SEC53 [YFL045C].
- D-mannose 6-phosphate <-> D-fructose 6-phosphate in the cytoplasm. mannose-6-phosphate isomerase (EC 5.3.1.8), encoded by PMI40 [YER003C]. alternative MetaNetX ID MNXR124423 (PR #220)
- ATP + D-fructose 6-phosphate -> ADP + beta-D-fructose 2,6-bisphosphate + H+ in the cytoplasm. 6-phosphofructo-2-kinase (EC 2.7.1.105), encoded by PFK26 [YIL107C] or PFK27 [YOL136C].
- beta-D-fructose 2,6-bisphosphate + H2O -> D-fructose 6-phosphate + phosphate in the cytoplasm. fructose-2,6-bisphosphate 2-phosphatase (EC 3.1.3.46), encoded by YLR345W or FBP26 [YJL155C].
- ATP + D-fructose 1-phosphate -> ADP + D-fructose 1,6-bisphosphate + H+ in the cytoplasm. fructose-1-phosphate kinase, no gene assigned.
- ATP + beta-D-Fructose 6-phosphate -> ADP + beta-D-fructose 2,6-bisphosphate + H+ in the cytoplasm. ATP:D-fructose-6-phosphate 2-phosphotransferase (EC 2.7.1.105, 3.1.3.46), encoded by YLR345W. added after new annotation (PR #142)

Genes: PFK26, PFK27, YLR345W, FBP26, PSA1, PMI40, SEC53